AGORA2 Staphylococcus aureus M1556: Urea cycle
Organism: Staphylococcus aureus M1556
6 reactions and 7 genes.

- Acetyl-CoA + L-glutamate -> N-acetyl-L-glutamate(2-) + CoA + H+ in the cytosol. N-acetylglutamate synthase (EC 2.3.1.1), encoded by 1158503.3.131_19_1.peg or 1158503.3.131_19_1.peg.
- N(2)-acetyl-L-ornithine + H2O <-> Acetate + Ornithine in the cytosol. Acetylornithine deacetylase, reversible (EC 3.5.1.14, 3.5.1.16), encoded by 1158503.3.133_15.peg or 1158503.3.822_8.peg.
- Carbamoyl phosphate + Ornithine <-> L-citrulline + H+ + phosphate in the cytosol. ornithine carbamoyltransferase (EC 2.1.3.3), encoded by 1158503.3.1032_21.peg or 1158503.3.2548_21.peg.
- 2-acetamido-5-oxopentanoate + NADP+ + phosphate <-> N-acetyl-L-gamma-glutamyl phosphate(3-) + H+ + NADPH in the cytosol. N-acetyl-g-glutamyl-phosphate reductase (EC 1.2.1.38), encoded by 1158503.3.130.peg.
- L-arginine + H2O -> Ornithine + Urea in the cytosol. Arginase (EC 3.5.3.1), encoded by UEM_RS14560.
- S-Adenosylmethioninamine + Putrescine -> 5-Methylthioadenosine + H+ + Spermidine in the cytosol. Spermidine Synthase (EC 2.5.1.16), no gene assigned.

Genes: 1158503.3.131_19_1.peg, 1158503.3.133_15.peg, 1158503.3.822_8.peg, 1158503.3.130.peg, UEM_RS14560, 1158503.3.1032_21.peg, 1158503.3.2548_21.peg